One subsystem of 2702.152 (emmamglass/Gardnerella_Pangenome), a genome-scale metabolic model of Gardnerella vaginalis: 4 reactions and 3 genes.
The model file names no subsystems; reactions are grouped by the subsystem or pathway that their identifiers have in BiGG, VMH, KEGG or MetaCyc, so a group may be only a fragment of its pathway.
Gene identifiers with a prefix, such as gvh:HMPREF9231_0304, appear to be sequence matches in KEGG and can belong to other species.

1. Propionyl-Coa Carboxylase, EC 6.4.1.3
   ATP + Propionyl-CoA + H2CO3 => D-methylmalonyl-CoA + ADP + Phosphate + H+  (cytosol)
   Genes: gvh:HMPREF9231_0304 or gvg:HMPREF0421_21230

2. Valine Transaminase, EC 2.6.1.42, 2.6.1.6
   2-Oxoglutarate + L-Valine <=> L-Glutamate + 3-Methyl-2-oxobutanoate  (cytosol)
   Genes: gvg:HMPREF0421_20722

3. Isoleucine Transaminase, EC 2.6.1.42
   2-Oxoglutarate + L-Isoleucine <=> 3MOP + L-Glutamate  (cytosol)
   Genes: gvg:HMPREF0421_20722

4. BRANCHED-CHAINAMINOTRANSFERLEU-RXN, EC 2.6.1.42, 2.6.1.6, 2.6.1.67
   2-Oxoglutarate + L-Leucine <=> 4MOP + L-Glutamate  (cytosol)
   Genes: gvg:HMPREF0421_20722

Genes: gvh:HMPREF9231_0304, gvg:HMPREF0421_21230, gvg:HMPREF0421_20722

Subsystem: Valine, leucine and isoleucine degradation